Drug metabolism in Salmonella enterica subsp enterica serovar Newport str CVM 22513
Subsystem of AGORA2 Salmonella enterica subsp enterica serovar Newport str CVM 22513, a genome-scale metabolic model of Salmonella enterica subsp enterica serovar Newport str CVM 22513, version 2.01. It holds 12 reactions and 3 genes.

reaction | equation | compartment | EC | gene rule | PMID
Dihydrouracil Dehydrogenase (NADP) (5,6-dihydro-fluorouracil) | 5,6-Dihydro-5-fluorouracil + NADP+ ⇌ 5-Fluorouracil + H+ + NADPH | cytosol | - | 796732.3.4274_36.peg | -
5-aminosalicylic acid acetylation | 5-Aminosalicylic Acid (Mesalamine) + Acetyl-CoA → N-Acetyl-5-Aminosalicylic Acid + CoA | cytosol | - | 796732.3.3626_48.peg | -
Chloramphenicol Microbiota nitroreduction, periplasmatic | Chloramphenicol [periplasm] + H+ [cytosol] + NADPH [cytosol] ⇌ H2O [cytosol] + NADP+ [cytosol] + Nitrosochloramphenicol [periplasm] | several | - | - | -
Cytochrome Cbb3 oxidase (Ubiquinol), periplasmatic | 4 H+ [cytosol] + 0.5 O2 [cytosol] + Ubiquinol-8 [cytosol] → H2O [cytosol] + 4 H+ [periplasm] + Ubiquinone-8 [cytosol] | several | - | - | -
Clonazepam Microbiota nitroreduction, periplasmatic | Clonazepam [periplasm] + 3 H+ [cytosol] + 3 NADPH [cytosol] ⇌ 7-Aminoclonazepam [periplasm] + 2 H2O [cytosol] + 3 NADP+ [cytosol] | several | - | - | -
Cytosine Deaminase (5-Fluorocytosine) | 5-Fluorocytosine + H2O + H+ → 5-Fluorouracil + Ammonium | cytosol | - | 796732.3.959.peg | -
H+/K+ Gastric/Non-Gastric P-ATPase And ABC ATPase, periplasmatic | ATP [cytosol] + H2O [cytosol] + potassium [periplasm] → ADP [cytosol] + H+ [periplasm] + potassium [cytosol] + phosphate [cytosol] | several | 3.6.3.10, 3.6.3.12 | - | -
5-aminosalicylic acid acetylation | Acetyl-CoA + Isoniazid ⇌ N-Acetylisoniazid + CoA | cytosol | - | 796732.3.3626_48.peg | -
Nitrazepam Microbiota nitroreduction, periplasmatic | 3 H+ [periplasm] + 3 NADPH [cytosol] + Nitrazepam, Benzalin, Neozepam [periplasm] ⇌ 7-Amino Nitrozepam [periplasm] + 2 H2O [periplasm] + 3 NADP+ [cytosol] | several | - | - | -
Selenate reductase (2-demethylmenaquinone), periplasmatic | 2-Demethylmenaquinol 8 [cytosol] + selenate [periplasm] → 2-Demethylmenaquinone 8 [cytosol] + H2O [periplasm] + selenite [periplasm] | several | - | - | -
Selenate reductase (Menaquinol), periplasmatic | Menaquinol 8 [cytosol] + selenate [periplasm] → H2O [periplasm] + Menaquinone 8 [cytosol] + selenite [periplasm] | several | - | - | -
NAD(P) transhydrogenase, periplasmatic | 2 H+ [periplasm] + NADH [cytosol] + NADP+ [cytosol] → 2 H+ [cytosol] + NAD+ [cytosol] + NADPH [cytosol] | several | 1.6.1.1 | - | -